Biosynthesis of secondary metabolites - Halomonas sp. SS10-MC5 (part 2 of 3)
KEGG pathway hcam01110
Organism: Halomonas sp. SS10-MC5 (Prokaryotes > Bacteria > other Gammaproteobacteria > Halomonas)
The steps and any description are KEGG's general ones. This genome's genes are matched to them by orthology.

## Photorespiration (module M00532, partly present)
Step 10: From the product of step 7: Glycine <=> Ammonia. Glycine + Tetrahydrofolate + NAD+ <=> 5,10-Methylenetetrahydrofolate + Ammonia + CO2 + NADH + H+ (R01221, EC 1.4.1.27). Catalysed by glycine cleavage system P protein (glycine dehydrogenase): gcvP (I4484_11395); dihydrolipoyl dehydrogenase: I4484_03400, lpdA (I4484_07080), I4484_17165; glycine cleavage system T protein (aminomethyltransferase): gcvT (I4484_11380); glycine cleavage system H protein: gcvH (I4484_11390).

## C5 isoprenoid biosynthesis, non-mevalonate pathway (module M00096, partly present)
Step 1: D-Glyceraldehyde 3-phosphate + Pyruvate <=> 1-Deoxy-D-xylulose 5-phosphate. Pyruvate + D-Glyceraldehyde 3-phosphate <=> 1-Deoxy-D-xylulose 5-phosphate + CO2 (R05636, EC 2.2.1.7). Catalysed by 1-deoxy-D-xylulose-5-phosphate synthase: dxs (I4484_00585).
Step 2: 1-Deoxy-D-xylulose 5-phosphate <=> 2-C-Methyl-D-erythritol 4-phosphate. 2-C-Methyl-D-erythritol 4-phosphate + NADP+ <=> 1-Deoxy-D-xylulose 5-phosphate + NADPH + H+ (R05688, EC 1.1.1.267). Catalysed by 1-deoxy-D-xylulose-5-phosphate reductoisomerase: I4484_02615.
Step 3: 2-C-Methyl-D-erythritol 4-phosphate <=> 4-(Cytidine 5'-diphospho)-2-C-methyl-D-erythritol. 2-C-Methyl-D-erythritol 4-phosphate + CTP <=> 4-(Cytidine 5'-diphospho)-2-C-methyl-D-erythritol + Diphosphate (R05633, EC 2.7.7.60). Catalysed by 2-C-methyl-D-erythritol 4-phosphate cytidylyltransferase: I4484_15550.
Step 4: 4-(Cytidine 5'-diphospho)-2-C-methyl-D-erythritol <=> 2-Phospho-4-(cytidine 5'-diphospho)-2-C-methyl-D-erythritol. 4-(Cytidine 5'-diphospho)-2-C-methyl-D-erythritol + ATP <=> 2-Phospho-4-(cytidine 5'-diphospho)-2-C-methyl-D-erythritol + ADP (R05634, EC 2.7.1.148). Catalysed by 4-diphosphocytidyl-2-C-methyl-D-erythritol kinase: ispE (I4484_13810).
Step 5: 2-Phospho-4-(cytidine 5'-diphospho)-2-C-methyl-D-erythritol <=> 2-C-Methyl-D-erythritol 2,4-cyclodiphosphate. 2-Phospho-4-(cytidine 5'-diphospho)-2-C-methyl-D-erythritol <=> 2-C-Methyl-D-erythritol 2,4-cyclodiphosphate + CMP (R05637, EC 4.6.1.12). Catalysed by 2-C-methyl-D-erythritol 2,4-cyclodiphosphate synthase: ispF (I4484_15545).
Step 6: 2-C-Methyl-D-erythritol 2,4-cyclodiphosphate <=> 1-Hydroxy-2-methyl-2-butenyl 4-diphosphate. 2-C-Methyl-D-erythritol 2,4-cyclodiphosphate + 2 Reduced ferredoxin <=> 1-Hydroxy-2-methyl-2-butenyl 4-diphosphate + H2O + 2 Oxidized ferredoxin (R08689, EC 1.17.7.1). Catalysed by (E)-4-hydroxy-3-methylbut-2-enyl-diphosphate synthase: ispG (I4484_17700). Alternatively: 1-Hydroxy-2-methyl-2-butenyl 4-diphosphate + H2O + Oxidized flavodoxin <=> 2-C-Methyl-D-erythritol 2,4-cyclodiphosphate + Reduced flavodoxin (R10859, EC 1.17.7.3). Catalysed by (E)-4-hydroxy-3-methylbut-2-enyl-diphosphate synthase: ispG.
Step 7: 1-Hydroxy-2-methyl-2-butenyl 4-diphosphate <=> Isopentenyl diphosphate. 1-Hydroxy-2-methyl-2-butenyl 4-diphosphate + 2 Reduced ferredoxin + 2 H+ <=> Isopentenyl diphosphate + 2 Oxidized ferredoxin + H2O (R05884, EC 1.17.7.4). Catalysed by 4-hydroxy-3-methylbut-2-en-1-yl diphosphate reductase: ispH (I4484_18070).
Step 8: Isopentenyl diphosphate <=> Dimethylallyl diphosphate. Reaction R01123. No gene is listed for this step.

## Lysine biosynthesis, DAP aminotransferase pathway, aspartate => lysine (module M00527, partly present)
Step 1: L-Aspartate <=> 4-Phospho-L-aspartate. Reaction R00480 (I4484_02905, I4484_19775), as in step 1 of module M00018.
Step 2: 4-Phospho-L-aspartate <=> L-Aspartate 4-semialdehyde. Reaction R02291 (asd), as in step 2 of module M00018.
Step 3: L-Aspartate 4-semialdehyde <=> (2S,4S)-4-Hydroxy-2,3,4,5-tetrahydrodipicolinate. L-Aspartate 4-semialdehyde + Pyruvate <=> (2S,4S)-4-Hydroxy-2,3,4,5-tetrahydrodipicolinate + H2O (R10147, EC 4.3.3.7). Catalysed by 4-hydroxy-tetrahydrodipicolinate synthase: I4484_04265.
Step 4: (2S,4S)-4-Hydroxy-2,3,4,5-tetrahydrodipicolinate <=> 2,3,4,5-Tetrahydrodipicolinate. 2,3,4,5-Tetrahydrodipicolinate + NAD+ + H2O <=> (2S,4S)-4-Hydroxy-2,3,4,5-tetrahydrodipicolinate + NADH + H+ (R04198, EC 1.17.1.8). Catalysed by 4-hydroxy-tetrahydrodipicolinate reductase: dapB (I4484_19685). Alternatively: 2,3,4,5-Tetrahydrodipicolinate + NADP+ + H2O <=> (2S,4S)-4-Hydroxy-2,3,4,5-tetrahydrodipicolinate + NADPH + H+ (R04199, EC 1.17.1.8). Catalysed by 4-hydroxy-tetrahydrodipicolinate reductase: dapB.
Step 5: 2,3,4,5-Tetrahydrodipicolinate <=> LL-2,6-Diaminoheptanedioate. Reaction R07613. No gene is listed for this step.
Step 6: LL-2,6-Diaminoheptanedioate <=> meso-2,6-Diaminoheptanedioate (R02735, EC 5.1.1.7). Catalysed by diaminopimelate epimerase: dapF (I4484_19865).
Step 7: meso-2,6-Diaminoheptanedioate <=> L-Lysine. meso-2,6-Diaminoheptanedioate <=> L-Lysine + CO2 (R00451, EC 4.1.1.20). Catalysed by diaminopimelate decarboxylase: I4484_05390, lysA (I4484_19860).

## Trehalose biosynthesis, D-glucose-1P => trehalose (module M00565, partly present)
Step 1: D-Glucose 1-phosphate <=> ADP-glucose. Reaction R00948. No gene is listed for this step.
Step 2: ADP-glucose <=> Amylose. ADP-glucose + Amylose <=> ADP + Amylose (R02421, EC 2.4.1.21). Catalysed by starch synthase: glgA (I4484_15755).
Step 3: Amylose <=> Starch (R02110, EC 2.4.1.18). Catalysed by 1,4-alpha-glucan branching enzyme: glgB (I4484_15795).
Step 4: Starch <=> Maltodextrin. Starch + n H2O <=> (n+1) Maltodextrin (R11261, EC 3.2.1.68). Catalysed by isoamylase: glgX (I4484_15780).
Step 5: Maltodextrin <=> 1-alpha-D-[(1->4)-alpha-D-Glucosyl](n-1)-alpha-D-glucopyranoside (R01824, EC 5.4.99.15). Catalysed by (1->4)-alpha-D-glucan 1-alpha-D-glucosylmutase: treY (I4484_15770).
Step 6: 1-alpha-D-[(1->4)-alpha-D-Glucosyl](n-1)-alpha-D-glucopyranoside <=> alpha,alpha-Trehalose. 1-alpha-D-[(1->4)-alpha-D-Glucosyl](n-1)-alpha-D-glucopyranoside + H2O <=> alpha,alpha-Trehalose + Maltodextrin (R11256, EC 3.2.1.141). Catalysed by maltooligosyltrehalose trehalohydrolase: treZ (I4484_15760).

## Ornithine-ammonia cycle (module M00978, partly present)
Step 1: Ammonia <=> L-Glutamine. ATP + L-Glutamate + Ammonia <=> ADP + Orthophosphate + L-Glutamine (R00253, EC 6.3.1.2). Catalysed by glutamine synthetase: glnA (I4484_01780), I4484_13730, I4484_13765, I4484_16745.
Step 2: L-Glutamine <=> Carbamoyl phosphate. 2 ATP + L-Glutamine + HCO3- + H2O <=> 2 ADP + Orthophosphate + L-Glutamate + Carbamoyl phosphate (R00575, EC 6.3.5.5). Catalysed by carbamoyl-phosphate synthase large subunit: carB (I4484_19675); carbamoyl-phosphate synthase small subunit: carA (I4484_19680).
Step 3: Carbamoyl phosphate <=> L-Citrulline. Carbamoyl phosphate + L-Ornithine <=> Orthophosphate + L-Citrulline (R01398, EC 2.1.3.3). Catalysed by ornithine carbamoyltransferase: argF (I4484_12210).
Step 4: L-Citrulline <=> N-(L-Arginino)succinate. ATP + L-Citrulline + L-Aspartate <=> AMP + Diphosphate + N-(L-Arginino)succinate (R01954, EC 6.3.4.5). Catalysed by argininosuccinate synthase: I4484_12190.
Step 5: N-(L-Arginino)succinate <=> L-Arginine. N-(L-Arginino)succinate <=> Fumarate + L-Arginine (R01086, EC 4.3.2.1). Catalysed by argininosuccinate lyase: argH (I4484_19850).
Step 6: L-Arginine <=> CO2 + Ammonia. Reaction R13308. No gene is listed for this step.

## Phenylalanine biosynthesis, chorismate => phenylpyruvate => phenylalanine (module M00024, partly present)
Step 1: Chorismate <=> Prephenate (R01715, EC 5.4.99.5). Catalysed by chorismate mutase: aroQ (I4484_03505); chorismate mutase / prephenate dehydratase: pheA (I4484_11955).
Step 2: Prephenate <=> Phenylpyruvate. Prephenate <=> Phenylpyruvate + H2O + CO2 (R01373, EC 4.2.1.51). Catalysed by chorismate mutase / prephenate dehydratase: pheA.
Step 3: Phenylpyruvate <=> L-Phenylalanine. L-Phenylalanine + 2-Oxoglutarate <=> Phenylpyruvate + L-Glutamate (R00694, EC 2.6.1.1, 2.6.1.9). Catalysed by aspartate aminotransferase: I4484_12875; histidinol-phosphate aminotransferase: I4484_10320, I4484_19435.

## C10-C20 isoprenoid biosynthesis, bacteria (module M00364, partly present)
Step 1: Dimethylallyl diphosphate + Isopentenyl diphosphate <=> Geranyl diphosphate. Dimethylallyl diphosphate + Isopentenyl diphosphate <=> Diphosphate + Geranyl diphosphate (R01658, EC 2.5.1.1). Catalysed by geranylgeranyl diphosphate synthase, type II: ispA (I4484_00580).
Step 2: Geranyl diphosphate + Isopentenyl diphosphate <=> trans,trans-Farnesyl diphosphate. Geranyl diphosphate + Isopentenyl diphosphate <=> Diphosphate + trans,trans-Farnesyl diphosphate (R02003, EC 2.5.1.10). Catalysed by geranylgeranyl diphosphate synthase, type II: ispA.
Step 3: trans,trans-Farnesyl diphosphate + Isopentenyl diphosphate <=> Geranylgeranyl diphosphate. trans,trans-Farnesyl diphosphate + Isopentenyl diphosphate <=> Diphosphate + Geranylgeranyl diphosphate (R02061, EC 2.5.1.29). Catalysed by geranylgeranyl diphosphate synthase, type II: ispA.

## Further reactions
- 3-Oxo-OPC8-CoA <=> OPC6-CoA. OPC6-CoA + Acetyl-CoA <=> CoA + 3-Oxo-OPC8-CoA (R07891, EC 2.3.1.16). Catalysed by acetyl-CoA acyltransferase: I4484_07875, fadA (I4484_14290).
- 3-Oxo-OPC6-CoA <=> OPC4-CoA. OPC4-CoA + Acetyl-CoA <=> CoA + 3-Oxo-OPC6-CoA (R07895, EC 2.3.1.16). Catalysed by acetyl-CoA acyltransferase: I4484_07875, fadA.
- 3-Oxo-OPC4-CoA <=> (+)-7-Isojasmonic acid CoA. (+)-7-Isojasmonic acid CoA + Acetyl-CoA <=> CoA + 3-Oxo-OPC4-CoA (R07899, EC 2.3.1.16). Catalysed by acetyl-CoA acyltransferase: I4484_07875, fadA.
- Acetyl-CoA <=> Acetoacetyl-CoA. 2 Acetyl-CoA <=> CoA + Acetoacetyl-CoA (R00238, EC 2.3.1.16, 2.3.1.9). Catalysed by acetyl-CoA C-acetyltransferase: I4484_08045, I4484_18935, I4484_19585; acetyl-CoA acyltransferase: I4484_07875, fadA.
- trans-Anhydromevalonate 5-phosphate <=> Isopentenyl phosphate. trans-Anhydromevalonate 5-phosphate <=> Isopentenyl phosphate + CO2 (R12895, EC 4.1.1.126). Catalysed by flavin prenyltransferase: I4484_13245.
- 1,4-Dihydroxy-2-naphthoate + all-trans-Polyprenyl diphosphate <=> Demethylmenaquinol. all-trans-Polyprenyl diphosphate + 1,4-Dihydroxy-2-naphthoate <=> Demethylmenaquinol + Diphosphate + CO2 (R10757, EC 2.5.1.74). Catalysed by 1,4-dihydroxy-2-naphthoate polyprenyltransferase: I4484_05570.
- Demethylmenaquinol <=> Menaquinol. Demethylmenaquinol + S-Adenosyl-L-methionine <=> Menaquinol + S-Adenosyl-L-homocysteine (R09736, EC 2.1.1.163). Catalysed by demethylmenaquinone methyltransferase / 2-methoxy-6-polyprenyl-1,4-benzoquinol methylase: ubiE.
- D-Mannose 6-phosphate <=> D-Mannose 1-phosphate (R01818, EC 5.4.2.8). Catalysed by phosphomannomutase / phosphoglucomutase: I4484_02455.
- D-Mannose 1-phosphate <=> GDP-mannose. GTP + D-Mannose 1-phosphate <=> Diphosphate + GDP-mannose (R00885, EC 2.7.7.13). Catalysed by mannose-1-phosphate guanylyltransferase: I4484_12435.
- Uroporphyrinogen III <=> Precorrin 2. 2 S-Adenosyl-L-methionine + Uroporphyrinogen III <=> 2 S-Adenosyl-L-homocysteine + Precorrin 2 (R03194, EC 2.1.1.107). Catalysed by uroporphyrin-III C-methyltransferase: cobA (I4484_05915); uroporphyrin-III C-methyltransferase: I4484_19835.
- Anthranilate <=> Anthraniloyl-CoA. ATP + Anthranilate + CoA <=> AMP + Diphosphate + Anthraniloyl-CoA (R00982, EC 6.2.1.32). Catalysed by 2-aminobenzoate-CoA ligase: I4484_15205.
- Anthraniloyl-CoA <=> 2-Methylquinolin-4-ol. Anthraniloyl-CoA + 2 Malonyl-CoA <=> 2-Methylquinolin-4-ol + 3 CO2 + 3 CoA (R12049, EC 2.3.1.-). Catalysed by acyl carrier protein: acpP (I4484_08235), I4484_08950.
- Indoleglycerol phosphate <=> Indole. Indoleglycerol phosphate <=> Indole + D-Glyceraldehyde 3-phosphate (R02340, EC 4.2.1.20). Catalysed by tryptophan synthase alpha chain: I4484_03880, I4484_12945; tryptophan synthase beta chain: trpB.
- L-Methionine <=> S-Adenosyl-L-methionine. Orthophosphate + Diphosphate + S-Adenosyl-L-methionine <=> ATP + L-Methionine + H2O (R00177, EC 2.5.1.6). Catalysed by S-adenosylmethionine synthetase: I4484_01970.
- dTDP-4-dehydro-beta-L-rhamnose <=> dTDP-L-rhamnose. dTDP-L-rhamnose + NADP+ <=> dTDP-4-dehydro-beta-L-rhamnose + NADPH + H+ (R02777, EC 1.1.1.133). Catalysed by dTDP-4-dehydrorhamnose reductase: I4484_18215.
- L-Arogenate <=> L-Tyrosine. L-Arogenate + NAD+ <=> L-Tyrosine + CO2 + NADH + H+ (R00732, EC 1.3.1.43). Catalysed by cyclohexadieny/prephenate dehydrogenase / 3-phosphoshikimate 1-carboxyvinyltransferase: I4484_11950.
- Siroheme <=> 12,18-Didecarboxysiroheme. Siroheme <=> 12,18-Didecarboxysiroheme + 2 CO2 (R12000, EC 4.1.1.111). Catalysed by siroheme decarboxylase: I4484_01210, I4484_01215, I4484_01220, I4484_01225.
- L-Arogenate <=> L-Phenylalanine. L-Arogenate <=> L-Phenylalanine + H2O + CO2 (R00691, EC 4.2.1.51). Catalysed by chorismate mutase / prephenate dehydratase: pheA.
- L-Glutamate + L-Cysteine => gamma-L-Glutamyl-L-cysteine. ATP + L-Glutamate + L-Cysteine <=> ADP + Orthophosphate + gamma-L-Glutamyl-L-cysteine (R00894, EC 6.3.2.2). Catalysed by glutamate---cysteine ligase: I4484_15255.
- L-Histidine => Hercynine. L-Histidine + 3 S-Adenosyl-L-methionine + H+ <=> Hercynine + 3 S-Adenosyl-L-homocysteine (R01169, EC 2.1.1.44). Catalysed by L-histidine Nalpha-methyltransferase: egtD (I4484_07790).
- trans,trans-Farnesyl diphosphate <=> di-trans,poly-cis-Undecaprenyl diphosphate. trans,trans-Farnesyl diphosphate + 8 Isopentenyl diphosphate <=> di-trans,poly-cis-Undecaprenyl diphosphate + 8 Diphosphate (R06447, EC 2.5.1.31). Catalysed by undecaprenyl diphosphate synthase: uppS (I4484_02605).
- trans,trans-Farnesyl diphosphate <=> all-trans-Octaprenyl diphosphate. trans,trans-Farnesyl diphosphate + 5 Isopentenyl diphosphate <=> all-trans-Octaprenyl diphosphate + 5 Diphosphate (R09248, EC 2.5.1.90). Catalysed by octaprenyl-diphosphate synthase: ispB (I4484_18125).
- Acyl-carrier protein + Malonyl-CoA <=> Malonyl-[acyl-carrier protein]. Malonyl-CoA + Acyl-carrier protein <=> CoA + Malonyl-[acyl-carrier protein] (R01626, EC 2.3.1.39). Catalysed by [acyl-carrier-protein] S-malonyltransferase: fabD (I4484_08225).
- Acetyl-CoA <=> Malonyl-CoA. ATP + Acetyl-CoA + HCO3- <=> ADP + Orthophosphate + Malonyl-CoA (R00742, EC 6.4.1.2). Catalysed by acetyl-CoA carboxylase, biotin carboxylase subunit: accC (I4484_13280); acetyl-CoA carboxylase carboxyl transferase subunit alpha: accA (I4484_02665); acetyl-CoA carboxylase carboxyl transferase subunit beta: I4484_12940; acetyl-CoA carboxylase biotin carboxyl carrier protein: I4484_13275.
- Acetaldehyde <=> Acetate. Acetaldehyde + NAD+ + H2O <=> Acetate + NADH + H+ (R00710, EC 1.2.1.3). Catalysed by aldehyde dehydrogenase (NAD+): I4484_16575.
- Acetate <=> Acetyl-CoA. ATP + Acetate + CoA <=> AMP + Diphosphate + Acetyl-CoA (R00235, EC 6.2.1.1). Catalysed by acetyl-CoA synthetase: acs (I4484_04350), I4484_08055, acsA (I4484_08935).
- Propanoyl-CoA + Acetyl-CoA <=> 2-Methylacetoacetyl-CoA. Propanoyl-CoA + Acetyl-CoA <=> CoA + 2-Methylacetoacetyl-CoA (R00927, EC 2.3.1.16). Catalysed by acetyl-CoA acyltransferase: I4484_07875, fadA.
- Acetaldehyde <=> Acetate. Acetaldehyde + NADP+ + H2O <=> Acetate + NADPH + H+ (R00711, EC 1.2.1.-). Catalysed by aldehyde dehydrogenase: I4484_16005.
- Malonyl-CoA <=> Dodecanoyl-[acyl-carrier protein]. Malonyl-CoA + Acetyl-CoA <=> Dodecanoyl-[acyl-carrier protein] (R11671). Catalysed by 3-oxoacyl-[acyl-carrier protein] reductase: I4484_03860, fabG (I4484_08230), I4484_09425, I4484_11585, I4484_15330, I4484_18845; [acyl-carrier-protein] S-malonyltransferase: fabD.
- 4-Hydroxybenzoyl-CoA <=> 4-Hydroxybenzoate. 4-Hydroxybenzoyl-CoA + H2O <=> 4-Hydroxybenzoate + CoA (R01301, EC 3.1.2.23). Catalysed by 4-hydroxybenzoyl-CoA thioesterase: I4484_07600, ybgC (I4484_11070), I4484_15235.
- L-Aspartate <=> Oxaloacetate. L-Aspartate + 2-Oxoglutarate <=> Oxaloacetate + L-Glutamate (R00355, EC 2.6.1.1). Catalysed by aspartate aminotransferase: I4484_12875.
- Oxaloacetate <=> Phosphoenolpyruvate. ATP + Oxaloacetate <=> ADP + Phosphoenolpyruvate + CO2 (R00341, EC 4.1.1.49). Catalysed by phosphoenolpyruvate carboxykinase (ATP): I4484_15280.
- Pyruvate <=> Phosphoenolpyruvate. ATP + Pyruvate + H2O <=> AMP + Phosphoenolpyruvate + Orthophosphate (R00199, EC 2.7.9.2). Catalysed by pyruvate, water dikinase: ppsA (I4484_09955).
- Pyruvate <=> Phosphoenolpyruvate. ATP + Pyruvate <=> ADP + Phosphoenolpyruvate (R00200, EC 2.7.1.40). Catalysed by pyruvate kinase: pyk (I4484_16225), pyk (I4484_19790).
- Pyruvate <=> Acetyl-CoA. Pyruvate + CoA + NAD+ <=> Acetyl-CoA + CO2 + NADH + H+ (R00209, EC 1.2.1.104). Catalysed by pyruvate dehydrogenase E1 component subunit beta: I4484_08940; pyruvate dehydrogenase E1 component: aceE (I4484_04305); dihydrolipoyl dehydrogenase: I4484_03400, lpdA, I4484_17165; pyruvate dehydrogenase E2 component (dihydrolipoyllysine-residue acetyltransferase): aceF (I4484_04310), I4484_08945.
- 4-Coumarate <=> 4-Hydroxystyrene. 4-Coumarate <=> 4-Hydroxystyrene + CO2 (R02952, EC 4.1.1.102). Catalysed by flavin prenyltransferase: I4484_13245.
- Sinapyl alcohol <=> Syringyl lignin (R03919, EC 1.11.1.21). Catalysed by catalase-peroxidase: katG (I4484_06175), katG (I4484_09005).
- L-Tyrosine <=> 3-(4-Hydroxyphenyl)pyruvate. L-Tyrosine + 2-Oxoglutarate <=> 3-(4-Hydroxyphenyl)pyruvate + L-Glutamate (R00734, EC 2.6.1.1, 2.6.1.9). Catalysed by aspartate aminotransferase: I4484_12875; histidinol-phosphate aminotransferase: I4484_10320, I4484_19435.
- Coniferyl alcohol <=> Guaiacyl lignin (R02596, EC 1.11.1.21). Catalysed by catalase-peroxidase: katG.
- 4-Coumaryl alcohol <=> p-Hydroxyphenyl lignin (R04007, EC 1.11.1.21). Catalysed by catalase-peroxidase: katG.
- Dimethylallyl diphosphate <=> tRNA containing 6-isopentenyladenosine. Dimethylallyl diphosphate + tRNA adenine <=> Diphosphate + tRNA containing 6-isopentenyladenosine (R01122, EC 2.5.1.75). Catalysed by tRNA dimethylallyltransferase: miaA (I4484_14855).
- Dimethylallyl diphosphate <=> 1-Hydroxy-2-methyl-2-butenyl 4-diphosphate. Dimethylallyl diphosphate + 2 Oxidized ferredoxin + H2O <=> 1-Hydroxy-2-methyl-2-butenyl 4-diphosphate + 2 Reduced ferredoxin + 2 H+ (R08210, EC 1.17.7.4). Catalysed by 4-hydroxy-3-methylbut-2-en-1-yl diphosphate reductase: ispH.
- Menaquinone <=> Menaquinol. Menaquinone + H+ + NADH <=> Menaquinol + NAD+ (R02964, EC 1.6.5.2). Catalysed by NAD(P)H dehydrogenase (quinone): I4484_03535; NAD(P)H dehydrogenase (quinone): wrbA (I4484_10860), wrbA (I4484_16665).
- Phylloquinol <=> Phylloquinone. Phylloquinone + NADH + H+ <=> Phylloquinol + NAD+ (R03816, EC 1.6.5.2). Catalysed by NAD(P)H dehydrogenase (quinone): I4484_03535; NAD(P)H dehydrogenase (quinone): wrbA.
- L-Valine <=> 3-Methyl-2-oxobutanoic acid. L-Valine + Pyruvate <=> 3-Methyl-2-oxobutanoic acid + L-Alanine (R01215, EC 2.6.1.66). Catalysed by alanine-synthesizing transaminase: I4484_07435.
- L-Valine <=> 3-Methyl-2-oxobutanoic acid. L-Valine + H2O + NAD+ <=> 3-Methyl-2-oxobutanoic acid + Ammonia + NADH + H+ (R01434, EC 1.4.1.9). Catalysed by leucine dehydrogenase: I4484_11120.
- L-Isoleucine <=> (S)-3-Methyl-2-oxopentanoic acid. L-Isoleucine + NAD+ + H2O <=> (S)-3-Methyl-2-oxopentanoic acid + Ammonia + NADH + H+ (R02196, EC 1.4.1.9). Catalysed by leucine dehydrogenase: I4484_11120.
- 2-Oxoglutarate <=> Succinyl-CoA. 2-Oxoglutarate + CoA + NAD+ <=> Succinyl-CoA + CO2 + NADH + H+ (R08549, EC 1.2.1.105). Catalysed by 2-oxoglutarate dehydrogenase E1 component: I4484_07070; dihydrolipoyl dehydrogenase: I4484_03400, lpdA, I4484_17165; 2-oxoglutarate dehydrogenase E2 component (dihydrolipoamide succinyltransferase): odhB (I4484_07075).
- L-Glutamate <=> 2-Oxoglutarate. 2 L-Glutamate + NADP+ <=> L-Glutamine + 2-Oxoglutarate + NADPH + H+ (R00114, EC 1.4.1.13). Catalysed by glutamate synthase (NADPH) large chain: gltB (I4484_02845); glutamate synthase (NADPH) small chain: I4484_02850.
- L-Glutamate <=> L-Glutamyl 5-phosphate. ATP + L-Glutamate <=> ADP + L-Glutamyl 5-phosphate (R00239, EC 2.7.2.11). Catalysed by glutamate 5-kinase: I4484_18105.
- L-Glutamate <=> N-Acetyl-L-glutamate. Acetyl-CoA + L-Glutamate <=> CoA + N-Acetyl-L-glutamate (R00259, EC 2.3.1.1). Catalysed by glutamate N-acetyltransferase / amino-acid N-acetyltransferase: argJ (I4484_08105); amino-acid N-acetyltransferase: argA (I4484_03105).
- N-Acetyl-L-glutamate <=> N-Acetyl-L-glutamate 5-phosphate. ATP + N-Acetyl-L-glutamate <=> ADP + N-Acetyl-L-glutamate 5-phosphate (R02649, EC 2.7.2.8). Catalysed by acetylglutamate kinase: argB (I4484_02450).
- L-Glutamate + L-Aspartate 4-semialdehyde <=> 2-Oxoglutarate + L-2,4-Diaminobutanoate (R06977, EC 2.6.1.76). Catalysed by diaminobutyrate-2-oxoglutarate transaminase: ectB (I4484_10965).
- Uroporphyrinogen I <=> Coproporphyrinogen I. Uroporphyrinogen I <=> Coproporphyrinogen I + 4 CO2 (R04972, EC 4.1.1.37). Catalysed by uroporphyrinogen decarboxylase: hemE.
- Heme <=> Heme O. Heme + H2O + trans,trans-Farnesyl diphosphate <=> Heme O + Diphosphate (R07411, EC 2.5.1.141). Catalysed by heme o synthase: I4484_11470.
- Heme O <=> Heme A. Heme O + H2O + 2 Acceptor <=> Heme A + 2 Reduced acceptor (R07412, EC 1.17.99.9). Catalysed by heme a synthase: I4484_11475.
- 3-Phospho-D-glycerate <=> 3-Phospho-D-glyceroyl phosphate. ATP + 3-Phospho-D-glycerate <=> ADP + 3-Phospho-D-glyceroyl phosphate (R01512, EC 2.7.2.3). Catalysed by phosphoglycerate kinase: I4484_01940.
- 3-Phospho-D-glycerate <=> 3-Phosphonooxypyruvate. 3-Phospho-D-glycerate + NAD+ <=> 3-Phosphonooxypyruvate + NADH + H+ (R01513, EC 1.1.1.95). Catalysed by D-3-phosphoglycerate dehydrogenase / 2-oxoglutarate reductase: serA (I4484_00570), I4484_05865, I4484_16990.
- L-Serine <=> Pyruvate. L-Serine <=> Pyruvate + Ammonia (R00220, EC 4.3.1.17, 4.3.1.19). Catalysed by L-serine dehydratase: I4484_04955; threonine dehydratase: ilvA (I4484_00095), I4484_08810, eutB (I4484_15815).
- L-Serine <=> O-Phospho-L-serine. O-Phospho-L-serine + H2O <=> L-Serine + Orthophosphate (R00582, EC 3.1.3.3). Catalysed by phosphoserine phosphatase: serB (I4484_14950).
- O-Phospho-L-serine <=> 3-Phosphonooxypyruvate. O-Phospho-L-serine + 2-Oxoglutarate <=> 3-Phosphonooxypyruvate + L-Glutamate (R04173, EC 2.6.1.52). Catalysed by phosphoserine aminotransferase: serC (I4484_11960), serC (I4484_16055).
- L-Cystathionine <=> L-Homocysteine. L-Cystathionine + H2O <=> L-Homocysteine + Ammonia + Pyruvate (R01286, EC 4.4.1.13). Catalysed by cysteine-S-conjugate beta-lyase: I4484_02200.
- L-Homocysteine <=> L-Methionine. 5-Methyltetrahydrofolate + L-Homocysteine <=> Tetrahydrofolate + L-Methionine (R00946, EC 2.1.1.13). Catalysed by 5-methyltetrahydrofolate--homocysteine methyltransferase: I4484_01105, bmt (I4484_01155), metH (I4484_10895).
- 2-(2'-Methylthio)ethylmalic acid <=> 3-(2'-Methylthio)ethylmalic acid (R08620, EC 4.2.1.170). Catalysed by 3-isopropylmalate/(R)-2-methylmalate dehydratase large subunit: leuC.
- 2-Oxo-5-methylthiopentanoic acid <=> Homomethionine. 2-Oxo-5-methylthiopentanoic acid + L-Amino acid <=> Homomethionine + 2-Oxo acid (R08622, EC 2.6.1.-). Catalysed by branched-chain amino acid aminotransferase: I4484_09395, I4484_17905.
- L-Homocysteine <=> L-Methionine. 5-Methyltetrahydropteroyltri-L-glutamate + L-Homocysteine <=> Tetrahydropteroyltri-L-glutamate + L-Methionine (R04405, EC 2.1.1.14). Catalysed by 5-methyltetrahydropteroyltriglutamate--homocysteine methyltransferase: metE (I4484_17995).
- D-Glycerate <=> 2-Phospho-D-glycerate. D-Glycerate + ATP <=> 2-Phospho-D-glycerate + ADP (R08572, EC 2.7.1.165). Catalysed by glycerate 2-kinase: I4484_12420; glycerate 2-kinase: I4484_16230.
- 2-Phospho-D-glycerate <=> Phosphoenolpyruvate. 2-Phospho-D-glycerate <=> Phosphoenolpyruvate + H2O (R00658, EC 4.2.1.11). Catalysed by enolase 1/2/3: eno (I4484_02870).
- 2-Phospho-D-glycerate <=> 3-Phospho-D-glycerate (R01518, EC 5.4.2.12). Catalysed by 2,3-bisphosphoglycerate-independent phosphoglycerate mutase: I4484_00145.
- Ammonia <=> Carbamoyl phosphate. ATP + Ammonia + HCO3- <=> ADP + Carbamoyl phosphate + H2O (R00150, EC 2.7.2.2). Catalysed by carbamate kinase: arcC (I4484_06345).
- Ammonia <=> L-Glutamine. L-Glutamine + H2O <=> L-Glutamate + Ammonia (R00256, EC 3.5.1.2, 6.3.5.5). Catalysed by glutaminase: glsB (I4484_20410); carbamoyl-phosphate synthase large subunit: carB; carbamoyl-phosphate synthase small subunit: carA.
- L-Proline <=> (S)-1-Pyrroline-5-carboxylate. L-Proline + NAD+ <=> (S)-1-Pyrroline-5-carboxylate + NADH + H+ (R01248, EC 1.5.1.2). Catalysed by pyrroline-5-carboxylate reductase: I4484_19495.
- L-Proline <=> (S)-1-Pyrroline-5-carboxylate. L-Proline + NADP+ <=> (S)-1-Pyrroline-5-carboxylate + NADPH + H+ (R01251, EC 1.5.1.2). Catalysed by pyrroline-5-carboxylate reductase: I4484_19495.
- L-Proline <=> (S)-1-Pyrroline-5-carboxylate. L-Proline + Quinone <=> (S)-1-Pyrroline-5-carboxylate + Hydroquinone (R01253, EC 1.5.5.2). Catalysed by RHH-type transcriptional regulator, proline utilization regulon repressor / proline dehydrogenase / delta 1-pyrroline-5-carboxylate dehydrogenase: putA (I4484_14120).
- ATP + Glycerol <=> ADP + sn-Glycerol 3-phosphate (R00847, EC 2.7.1.30). Catalysed by glycerol kinase: glpK (I4484_09705).
- Links D-Glyceraldehyde and D-Glycerate. D-Glyceraldehyde + NAD+ + H2O <=> D-Glycerate + NADH + H+ (R01752, EC 1.2.1.3). Catalysed by aldehyde dehydrogenase (NAD+): I4484_16575.
- CDP-diacylglycerol <=> Phosphatidylserine. CDP-diacylglycerol + L-Serine <=> CMP + Phosphatidylserine (R01800, EC 2.7.8.8). Catalysed by CDP-diacylglycerol---serine O-phosphatidyltransferase: pssA (I4484_18495).
- Phosphatidylserine <=> Phosphatidylethanolamine. Phosphatidylserine <=> Phosphatidylethanolamine + CO2 (R02055, EC 4.1.1.65). Catalysed by phosphatidylserine decarboxylase: psd (I4484_14900).
- Phosphatidate <=> CDP-diacylglycerol. CTP + Phosphatidate <=> Diphosphate + CDP-diacylglycerol (R01799, EC 2.7.7.41). Catalysed by phosphatidate cytidylyltransferase: I4484_02610.
